lane122s000540_bin.1.p (franciscozorrilla/soil_auxo): Nucleotide Metabolism
Organism: an organism or community that the file does not name
4 reactions and 1 gene.
The model file names no subsystems; reactions are grouped by the subsystem or pathway that their identifiers have in BiGG, VMH, KEGG or MetaCyc, so a group may be only a fragment of its pathway.

1. Deoxyadenosine kinase
   ATP + Deoxyadenosine -> ADP + DAMP + H+  (cytosol)

2. Deoxyribokinase
   ATP + Deoxyribose -> 2-Deoxy-D-ribose 5-phosphate + ADP + H+  (cytosol)

3. 5-Methylcytosine aminohydrolase, EC 3.5.4.1
   5-Methylcytosine + H2O + H+ -> Ammonium + Thymine  (cytosol)
   Genes: NODE_12_length_142802_cov_15_138988_71
   Rhea 30759, 30760; KEGG R01411; MetaNetX MNXR101425

4. Purine-nucleoside phosphorylase (Deoxyguanosine)
   Deoxyguanosine + Phosphate <-> 2-Deoxy-D-ribose 1-phosphate + Guanine  (cytosol)